Vancomycin resistance - Staphylococcus aureus subsp. aureus SA957 (CA-MRSA)
KEGG pathway sauu01502
Organism: Staphylococcus aureus subsp. aureus SA957 (CA-MRSA) (Prokaryotes > Bacteria > Bacilli > Staphylococcus)
The steps and any description are KEGG's general ones. This genome's genes are matched to them by orthology.
Class: Human Diseases > Drug resistance: antimicrobial

Genes:
SA957_1924: D-alanine--D-alanine ligase [K01921; EC 6.3.2.4]
dal (SA957_1289): putative alanine racemase [K01775; EC 5.1.1.1]
alr (SA957_1912): alanine racemase [K01775; EC 5.1.1.1]
SA957_1923: putative UDP-N-acetylmuramoyl-tripeptide--D-alanyl-D-alanine ligase [K01929; EC 6.3.2.10]
mraY (SA957_1068): phospho-N-acetylmuramoyl-pentapeptide-transferase [K01000; EC 2.7.8.13]
murG (SA957_1308): UDP-N-acetylglucosamine--N-acetylmuramyl-(pentapeptide) pyrophosphoryl-undecaprenol N-acetylglucosamine transferase [K02563; EC 2.4.1.227]
